Cyanoamino acid metabolism in Sulfobacillus acidophilus (strain TPY)
Subsystem of Path2Models BMID000000140510, a genome-scale metabolic model of Sulfobacillus acidophilus (strain TPY). It holds 11 reactions and 21 genes.
The model assigns no subsystems; reactions are grouped by the KEGG pathway of their KEGG reaction, so a group may be only a fragment of its pathway. Arrows are two-way because the pipeline did not curate directions.

reaction | equation | compartment | EC | gene rule | PMID
MNXR2619_i: 5,10-Methylenetetrahydrofolate:glycine hydroxymethyltransferase | (6R)-5,10-methylenetetrahydrofolate + H2O + glycine <=> L-serine + (6S)-5,6,7,8-tetrahydrofolate | intracellular | 2.1.2.1 | TPY_3311 or TPY_2804 or MetaCyc_GH78_3305_MONOMER | -
MNXR41383_i: (5-Glutamyl)-peptide:amino-acid 5-glutamyltransferase | H2O + gamma-Glutamyl-beta-cyanoalanine <=> H(+) + 3-cyano-L-alaninate + L-glutamate | intracellular | 2.3.2.2 | TPY_3791 | -
MNXR59575_i: gamma-Glutamyl-beta-aminopropiononitrile amidohydrolase | H2O + gamma-glutamyl-beta-aminopropiononitrile <=> β-aminopropionitrile + L-glutamate | intracellular | 2.3.2.2 | TPY_3791 | -
MNXR22682_i: RXN-5341.c | H2O + linamarin <=> beta-D-glucose + 2-hydroxy-2-methylpropanenitrile | intracellular | 3.2.1.21 | TPY_1921 or TPY_1929 or TPY_2501 or MetaCyc_GH78_1926_MONOMER or MetaCyc_GH78_2488_MONOMER | -
MNXR23958_i: RXN-9674.c | beta-D-glucose + (2R)-2-hydroxy-2-methylbutanenitrile <=> lotaustralin + H2O | intracellular | 3.2.1.21 | TPY_1921 or TPY_1929 or TPY_2501 or MetaCyc_GH78_1926_MONOMER or MetaCyc_GH78_2488_MONOMER | -
MNXR12066_i: RXN-9588.c | H2O + dhurrin <=> beta-D-glucose + (S)-4-hydroxymandelonitrile | intracellular | 3.2.1.-, 3.2.1.21 | TPY_1921 or TPY_1929 or TPY_2501 | -
MNXR8496_i: amygdalin beta-glucosidase | H2O + (R)-amygdalin <=> (R)-prunasin + D-glucopyranose | intracellular | 3.2.1.117, 3.2.1.21 | TPY_1921 or TPY_1929 or TPY_2501 | -
MNXR8497_i: (R)-Prunasin beta-D-glucohydrolase | H2O + (R)-prunasin <=> mandelonitrile + D-glucopyranose | intracellular | 3.2.1.118, 3.2.1.21 | TPY_1921 or TPY_1929 or TPY_2501 | -
MNXR2273_i: Formamide amidohydrolase | formamide + H2O <=> NH4(+) + formate | intracellular | 3.5.1.49 | TPY_2888 or MetaCyc_GH78_1332_MONOMER or MetaCyc_GH78_2013_MONOMER or MetaCyc_GH78_2029_MONOMER or MetaCyc_GH78_2030_MONOMER or MetaCyc_GH78_2031_MONOMER or MetaCyc_GH78_2887_MONOMER | -
MNXR844_i: L-aspartate:ammonia ligase (AMP-forming) | H(+) + diphosphate(3-) + AMP + L-asparagine zwitterion <=> NH4(+) + ATP + L-aspartate(1-) | intracellular | 6.3.1.1, 6.3.5.4 | TPY_0727 or TPY_1088 or MetaCyc_GH78_729_MONOMER or MetaCyc_GH78_1089_MONOMER | -
MNXR842_i: L-Asparagine amidohydrolase | NH4(+) + L-aspartate(1-) <=> L-asparagine zwitterion + H2O | intracellular | 3.5.1.1, 3.5.1.38, 3.5.5.4 | TPY_0727 or TPY_1088 or MetaCyc_GH78_937_MONOMER | -

Genes: TPY_3311, TPY_2804, MetaCyc_GH78_3305_MONOMER, TPY_3791, TPY_1921, TPY_1929, TPY_2501, MetaCyc_GH78_1926_MONOMER, MetaCyc_GH78_2488_MONOMER, TPY_2888, MetaCyc_GH78_1332_MONOMER, MetaCyc_GH78_2013_MONOMER, MetaCyc_GH78_2029_MONOMER, MetaCyc_GH78_2030_MONOMER, MetaCyc_GH78_2031_MONOMER, MetaCyc_GH78_2887_MONOMER, TPY_0727, TPY_1088, MetaCyc_GH78_729_MONOMER, MetaCyc_GH78_1089_MONOMER, MetaCyc_GH78_937_MONOMER